One subsystem of Salinibacter ruber DSM 13855 (ModelSEED/ProjectNotebooks), a genome-scale metabolic model of Salinibacter ruber DSM 13855: 5 reactions and 6 genes.
The model file names no subsystems; reactions are grouped by the subsystem or pathway that their identifiers have in BiGG, VMH, KEGG or MetaCyc, so a group may be only a fragment of its pathway.

1. sn-Glycero-3-phosphocholine glycerophosphohydrolase, EC 3.1.4.2, 3.1.4.46
   H2O + Glycerophosphocholine ⇌ Glycerol-3-phosphate + Choline  (cytosol)
   Genes: peg_1451 or peg_531

2. sn-Glycero-3-phosphoethanolamine glycerophosphohydrolase, EC 3.1.4.2, 3.1.4.46
   Glycerophosphoethanolamine + H2O ⇌ Glycerol-3-phosphate + Aminoethanol  (cytosol)
   Genes: peg_1451 or peg_531

3. sn-Glycerol-3-phosphate:NADP+ 2-oxidoreductase, EC 1.1.1.94
   Glycerol-3-phosphate + NADP ⇌ NADPH + Glycerone-phosphate + H+  (cytosol)
   Genes: peg_1398 or peg_1390

4. sn-Glycerol-3-phosphate:NAD+ 2-oxidoreductase, EC 1.1.1.8, 1.1.1.94
   Glycerol-3-phosphate + NAD ⇌ Glycerone-phosphate + NADH + H+  (cytosol)
   Genes: peg_1398 or peg_1390

5. sn-Glycerol-3-phosphate:(acceptor) 2-oxidoreductase, EC 1.1.5.3, 1.1.99.5
   Glycerol-3-phosphate + FAD ⇌ FADH2 + Glycerone-phosphate  (cytosol)
   Genes: peg_2306 or peg_1380

Subsystem: Glycerophospholipid metabolism